KBase model GCF_000454045.1: Starch and sucrose metabolism
Organism: Rhodococcus erythropolis CCM2595
5 reactions and 6 genes.
The model file names no subsystems; reactions are grouped by the subsystem or pathway that their identifiers have in BiGG, VMH, KEGG or MetaCyc, so a group may be only a fragment of its pathway.

reaction | equation | compartment | EC | gene rule | PMID
rxn00022_c0: maltose glucohydrolase | H2O + Maltose => 2 D-Glucose | cytosol | 3.2.1.20 | O5Y_RS17585 | -
rxn00695_c0: ATP:alpha-D-glucose-1-phosphate adenylyltransferase | ATP + Glucose-1-phosphate <=> PPi + ADPglucose | cytosol | 2.7.7.27 | O5Y_RS19310 | -
rxn00020_c0: cellobiose glucohydrolase | H2O + CELB => 2 beta-D-Glucose | cytosol | 3.2.1.21 | O5Y_RS17485 and O5Y_RS13080 | -
rxn02004_c0: Trehalose-6-phosphate phosphohydrolase | H2O + Trehalose 6-phosphate => Phosphate + TRHL | cytosol | 3.1.3.12 | O5Y_RS03415 and O5Y_RS13315 | -
rxn00222_c0: cellobiose glucohydrolase | H2O + CELB => 2 D-Glucose | cytosol | 3.2.1.21, 3.2.1.74 | O5Y_RS17485 and O5Y_RS13080 | -

Genes: O5Y_RS17585, O5Y_RS19310, O5Y_RS17485, O5Y_RS13080, O5Y_RS03415, O5Y_RS13315